1238993.3 (emmamglass/PATHGENN): Ubiquinone and other terpenoid-quinone biosynthesis
Organism: Mycoplasmoides pneumoniae M129-B7
3 reactions and 2 genes.
The model file names no subsystems; reactions are grouped by the subsystem or pathway that their identifiers have in BiGG, VMH, KEGG or MetaCyc, so a group may be only a fragment of its pathway.
The model names genes by KEGG entries, such as mdv:C5Q96_00430. These are probably homologs, not this organism's own genes.

1. Tyrosine Transaminase (rxn37937_c), EC 2.6.1.1, 2.6.1.5, 2.6.1.57
   2-Oxoglutarate + L-Tyrosine <-> p-hydroxyphenylpyruvate + L-Glutamate  (cytosol)
   Genes: mdv:C5Q96_00430

2. Nadh:Menaquinone Oxidoreductase (rxn11156_c), EC 1.6.5.2
   mql7 + NADH + H+ <-> Menaquinol + NAD  (cytosol)
   Genes: smd:Smed_3499

3. chorismate pyruvate-lyase (4-hydroxybenzoate-forming) (rxn00966_c), EC 4.1.3.40
   Pyruvate + 4-Hydroxybenzoate -> Chorismate  (cytosol)

Genes: mdv:C5Q96_00430, smd:Smed_3499